Phenylalanine, tyrosine and tryptophan biosynthesis in Schaalia odontolytica
Subsystem of 1660.0 (lanl/friendlyNets), a genome-scale metabolic model of Schaalia odontolytica. It holds 19 reactions and 17 genes.
The model file names no subsystems; reactions are grouped by the subsystem or pathway that their identifiers have in BiGG, VMH, KEGG or MetaCyc, so a group may be only a fragment of its pathway.

1. L-arogenate:NADP+ oxidoreductase (rxn00526_c0), EC 1.3.1.78, 1.3.1.79
   Pretyrosine + NADP -> L-Tyrosine + NADPH + CO2  (cytosol)
   Genes: WP_060567309.1

2. ATP:shikimate 3-phosphotransferase (rxn01739_c0), EC 2.7.1.71
   Shikimate + ATP -> 3-phosphoshikimate + ADP + H+  (cytosol)
   Genes: WP_060567270.1 or WP_060567268.1

3. Phosphoenolpyruvate:3-phosphoshikimate 5-O-(1-carboxyvinyl)-transferase (rxn02476_c0), EC 2.5.1.19
   Phosphoenolpyruvate + 3-phosphoshikimate <-> Phosphate + 5-O--1-Carboxyvinyl-3-phosphoshikimate  (cytosol)
   Genes: WP_060566611.1

4. 5-O-(1-Carboxyvinyl)-3-phosphoshikimate phosphate-lyase (chorismate-forming) (rxn01255_c0), EC 4.2.3.5
   5-O--1-Carboxyvinyl-3-phosphoshikimate -> Phosphate + Chorismate  (cytosol)
   Genes: WP_060567267.1

5. Chorismate pyruvate-lyase (amino-accepting) (rxn00727_c0), EC 4.1.3.27
   L-Glutamine + Chorismate -> Anthranilate + Pyruvate + L-Glutamate + H+  (cytosol)
   Genes: WP_060567340.1 and WP_187348959.1

6. N-(5-Phospho-D-ribosyl)anthranilate:pyrophosphate phosphoribosyl-transferase (rxn00791_c0), EC 2.4.2.18
   Anthranilate + PRPP -> N-5-phosphoribosyl-anthranilate + PPi + H+  (cytosol)
   Genes: WP_060567057.1

7. N-(5-Phospho-beta-D-ribosyl)anthranilate ketol-isomerase (rxn02508_c0), EC 5.3.1.24
   N-5-phosphoribosyl-anthranilate -> 1-(2-carboxyphenylamino)-1-deoxyribulose 5-phosphate  (cytosol)

8. 1-(2-Carboxyphenylamino)-1-deoxy-D-ribulose-5-phosphate carboxy-lyase(cyclizing) (rxn02507_c0), EC 4.1.1.48
   1-(2-carboxyphenylamino)-1-deoxyribulose 5-phosphate + H+ -> H2O + CO2 + Indoleglycerol phosphate  (cytosol)
   Genes: WP_060567527.1

9. (1S,2R)-1-C-(indol-3-yl)glycerol 3-phosphate D-glyceraldehyde-3-phosphate-lyase (rxn01682_c0), EC 4.1.2.8, 4.2.1.20
   Indoleglycerol phosphate <-> Glyceraldehyde3-phosphate + indol  (cytosol)
   Genes: WP_060567339.1 and WP_060567338.1

10. L-serine hydro-lyase (adding indole; L-tryptophan-forming) (rxn00474_c0), EC 4.2.1.122, 4.2.1.20
   L-Serine + indol -> L-Tryptophan + H2O  (cytosol)
   Genes: WP_060567339.1 and WP_060567338.1

11. Chorismate pyruvatemutase (rxn01256_c0), EC 5.4.99.5
   Chorismate -> Prephenate  (cytosol)
   Genes: WP_060566825.1 or WP_048670780.1

12. Prephenate:NAD+ oxidoreductase(decarboxylating) (rxn01268_c0), EC 1.3.1.12
   NAD + Prephenate -> NADH + p-hydroxyphenylpyruvate + CO2  (cytosol)
   Genes: WP_060566611.1

13. prephenate hydro-lyase (decarboxylating; phenylpyruvate-forming) (rxn01000_c0), EC 4.2.1.51, 4.2.1.91
   H+ + Prephenate -> Phenylpyruvate + H2O + CO2  (cytosol)
   Genes: WP_060566825.1 or WP_048670780.1

14. chorismate pyruvate-lyase (amino-accepting; anthranilate-forming) (rxn00726_c0), EC 4.1.3.27
   NH3 + Chorismate -> H2O + Pyruvate + H+ + Anthranilate  (cytosol)
   Genes: WP_060567340.1 and WP_187348959.1

15. Shikimate:NADP+ 3-oxidoreductase (rxn01740_c0), EC 1.1.1.25, 1.1.1.282
   NADP + Shikimate <-> 3-Dehydroshikimate + NADPH + H+  (cytosol)
   Genes: WP_060567342.1

16. Phosphoenolpyruvate:D-erythrose-4-phosphate C-(1-carboxyvinyl)transferase (phosphate hydrolysing, 2-carboxy-2-oxoethyl-forming) (rxn01332_c0), EC 2.5.1.54, 4.1.2.15
   H2O + Phosphoenolpyruvate + D-Erythrose4-phosphate -> Phosphate + DAHP  (cytosol)
   Genes: WP_060567062.1

17. 2-Dehydro-3-deoxy-D-arabino-heptonate 7-phosphate phosphate-lyase (cyclyzing) (rxn02212_c0), EC 4.2.3.4
   DAHP -> 5-Dehydroquinate + Phosphate  (cytosol)
   Genes: WP_060567269.1

18. 3-Dehydroquinate hydro-lyase (rxn02213_c0), EC 4.2.1.10
   5-Dehydroquinate -> H2O + 3-Dehydroshikimate  (cytosol)
   Genes: WP_060566741.1

19. L-arogenate:NAD+ oxidoreductase (rxn00525_c0), EC 1.3.1.43, 1.3.1.79
   NAD + Pretyrosine -> NADH + CO2 + L-Tyrosine  (cytosol)
   Genes: WP_060567309.1